One subsystem of Model Exported from COBRA Toolbox (emilpaulitz/PCM), a genome-scale metabolic model of Arabidopsis thaliana: 3 reactions and 4 genes.

1. ATP:cytidine 5'-phosphotransferase, EC 2.7.1.213, 2.7.1.48
   Adenosine 5-triphosphate + Cytidine → Adenosine 5-diphosphate + Cytidine 5-monophosphate + H+, proton  (chloroplast)
   Genes: UKL2 [At3g27190] or UK/UPRT1 [At5g40870]
   Note: Imported from aragem model, gpr from Uniprot

2. cytidine aminohydrolase, EC 3.5.4.5
   H2O, water + H+, proton + Cytidine → Ammonia + Uridine  (chloroplast)
   Genes: Potri.006G150600 or Potri.018G066400
   Note: Evidence and GPR from Uniprot or BRENDA

3. ATP:uridine 5'-phosphotransferase, EC 2.7.1.213, 2.7.1.48
   Adenosine 5-triphosphate + Uridine → Adenosine 5-diphosphate + H+, proton + Uridine 5-phosphate  (chloroplast)
   Genes: UKL2 [At3g27190] or UK/UPRT1 [At5g40870]
   Note: Imported from aragem model, gpr from Uniprot

Genes: UKL2, UK/UPRT1, Potri.006G150600, Potri.018G066400

Subsystem: MetaCyc:pyrimidine ribonucleosides salvage I